tRNA charging in an organism or community that the file does not name
Subsystem of iEaed (maureencarey/paradigm), a genome-scale metabolic model of an organism or community that the file does not name. It holds 21 reactions and 1 gene.
The model file names no subsystems; reactions are grouped by the subsystem or pathway that their identifiers have in BiGG, VMH, KEGG or MetaCyc, so a group may be only a fragment of its pathway.

reaction | equation | compartment | EC | gene rule | PMID
Alanyl-tRNA synthetase | L-Alanine + ATP + TRNA(Ala) → L-Alanyl-tRNA(Ala) + AMP + Diphosphate | cytoplasm | 6.1.1.7 | - | -
Arginyl-tRNA synthetase | L-Arginine + ATP + TRNA(Arg) → AMP + L-Arginyl-tRNA(Arg) + Diphosphate | cytoplasm | 6.1.1.19 | - | -
Aspartyl-tRNA synthetase | L-Aspartate + ATP + TRNA(Asp) → AMP + L-Aspartyl-tRNA(Asp) + Diphosphate | cytoplasm | 6.1.1.23, 6.1.1.12 | - | -
Lysyl-tRNA synthetase | ATP + L-Lysine + TRNA(Lys) → AMP + L-Lysine-tRNA (Lys) + Diphosphate | cytoplasm | 6.1.1.6 | - | -
Valyl-tRNA synthetase | ATP + TRNA(Val) + L-Valine → AMP + Diphosphate + L-Valyl-tRNA(Val) | cytoplasm | 6.1.1.9 | - | -
Phenylalanyl-tRNA synthetase | ATP + L-Phenylalanine + TRNA(Phe) → AMP + L-Phenylalanyl-tRNA(Phe) + Diphosphate | cytoplasm | 6.1.1.20 | - | -
Cysteinyl-tRNA synthetase | ATP + L-Cysteine + TRNA(Cys) → AMP + L-Cysteinyl-tRNA(Cys) + Diphosphate | cytoplasm | 6.1.1.16, 6.1.1.15 | - | -
Leucyl-tRNA synthetase | ATP + L-Leucine + TRNA(Leu) → AMP + L-Leucyl-tRNA(Leu) + Diphosphate | cytoplasm | 6.1.1.4 | - | -
Methionyl-tRNA synthetase | ATP + L-Methionine + TRNA(Met) → AMP + L-Methionyl-tRNA (Met) + Diphosphate | cytoplasm | 6.1.1.10 | - | -
Threonyl-tRNA synthetase | ATP + L-Threonine + TRNA(Thr) → AMP + Diphosphate + L-Threonyl-tRNA(Thr) | cytoplasm | 6.1.1.3 | - | -
Tryptophanyl-tRNA synthetase | ATP + TRNA(Trp) + L-Tryptophan → AMP + Diphosphate + L-Tryptophanyl-tRNA(Trp) | cytoplasm | 6.1.1.2 | - | -
Asparaginyl-tRNA synthetase | L-Asparagine + ATP + TRNA Asn → AMP + L-Asparaginyl-tRNA(Asn) + Diphosphate | cytoplasm | 6.1.1.22 | - | -
Glutaminyl-tRNA synthetase | ATP + L-Glutamine + TRNA(Gln) → AMP + L-Glutaminyl-tRNA(Gln) + Diphosphate | cytoplasm | 6.1.1.18 | - | -
Glycyl-tRNA synthetase | ATP + Glycine + TRNA(Gly) → AMP + Glycyl-tRNA(Gly) + Diphosphate | cytoplasm | 6.1.1.14 | - | -
Histidyl-tRNA synthetase | ATP + L-Histidine + TRNA(His) → AMP + L-Histidyl-tRNA(His) + Diphosphate | cytoplasm | 6.1.1.21 | - | -
Isoleucyl-tRNA synthetase | ATP + L-Isoleucine + TRNA(Ile) → AMP + L-Isoleucyl-tRNA(Ile) + Diphosphate | cytoplasm | 6.1.1.5 | - | -
Prolyl-tRNA synthetase | ATP + L-Proline + TRNA(Pro) → AMP + Diphosphate + L-Prolyl-tRNA(Pro) | cytoplasm | 6.1.1.15 | - | -
Seryl-tRNA synthetase | ATP + L-Serine + TRNA(Ser) → AMP + Diphosphate + L-Seryl-tRNA(Ser) | cytoplasm | 6.1.1.11 | - | -
Tyrosyl-tRNA synthetase | ATP + TRNA(Tyr) + L-Tyrosine → AMP + Diphosphate + L-Tyrosyl-tRNA(Tyr) | cytoplasm | 6.1.1.1 | - | -
Asparaginyl tRNA synthetase | L-Asparagine + ATP + TRNA Asn → AMP + L-Asparaginyl-tRNA(Asn) + H+ + Diphosphate | cytoplasm | 6.1.1.22 | EDEG_03801 | -
Seryl-tRNA synthetase (selenocystein) | ATP + L-Serine + TRNA(SeCys) → AMP + Diphosphate + L-Seryl-tRNA(Sec) | cytoplasm | 6.1.1.11 | - | -